Model Exported from COBRA Toolbox (emilpaulitz/PCM): Glycine, serine and threonine metabolism
Organism: an organism or community that the file does not name
15 reactions and 12 genes.

1. ATP:L-aspartate 4-phosphotransferase, EC 2.7.2.4
   Adenosine 5-triphosphate + Aspartate → Adenosine 5-diphosphate + Aspartyl-4-phosphate  (chloroplast)

2. L-Aspartate-4-semialdehyde:NADP+ oxidoreductase (phosphorylating), EC 1.2.1.11
   Nicotinamide adenine dinucleotide phosphate + Orthophosphate + Aspartate 4-semialdehyde ⇌ Nicotinamide adenine dinucleotide phosphate - reduced + H+, proton + Aspartyl-4-phosphate  (chloroplast)
   Genes: KI387_024281

3. 3-Phospho-D-glycerate:NAD+ 2-oxidoreductase, EC 1.1.1.95
   Nicotinamide adenine dinucleotide + 3-Phosphoglycerate ⇌ Nicotinamide adenine dinucleotide - reduced + H+, proton + 3-Phosphohydroxypyruvate  (chloroplast)

4. L-Homoserine:NAD+ oxidoreductase, EC 1.1.1.3
   Nicotinamide adenine dinucleotide + Homoserine ⇌ Nicotinamide adenine dinucleotide - reduced + H+, proton + Aspartate 4-semialdehyde  (chloroplast)

5. aminoacetone:oxygen oxidoreductase(deaminating), EC 1.4.3.21, 1.4.3.4
   H2O, water + O2, oxygen + H+, proton + Aminoacetone → Ammonia + Hydrogen peroxide + Methylglyoxal  (chloroplast)
   Genes: lcl_JAHRHJ020000006.1_prot_KAH9311729.1_1429 or lcl_JAHRHJ020000009.1_prot_KAH9302982.1_3129 or rbcL_GeneID:39703879_ribulose
   Note: Evidence and GPR from Uniprot or BRENDA

6. L-serine:pyruvate aminotransferase, EC 2.6.1.51
   Pyruvate + Serine + H+, proton ⇌ L-Alanine + Hydroxypyruvate  (chloroplast)
   Genes: Potri.001G253300 or Potri.009G047700
   Note: Evidence and GPR from Uniprot or BRENDA

7. D-glycerate:NAD+ 2-oxidoreductase, EC 1.1.1.26, 1.1.1.29, 1.1.1.81
   Nicotinamide adenine dinucleotide + Glycerate ⇌ Nicotinamide adenine dinucleotide - reduced + Hydroxypyruvate  (chloroplast)
   Note: Imported from aragem model, gpr from Uniprot

8. 3-Phosphoserine:2-oxoglutarate aminotransferase, EC 2.6.1.52
   alpha-Ketoglutarate, 2-Oxoglutarate + O-Phosphoserine ⇌ Glutamate + 3-Phosphohydroxypyruvate  (chloroplast)

9. H-Ser kinase, EC 2.7.1.39
   Adenosine 5-triphosphate + Homoserine → Adenosine 5-diphosphate + H+, proton + O-Phosphohomoserine  (chloroplast)

10. O-phospho-L-homoserine phosphate-lyase (adding water;L-threonine-forming), EC 4.2.3.1
   H2O, water + O-Phosphohomoserine → Orthophosphate + L-Threonine  (chloroplast)

11. L-threonine ammonia-lyase (2-oxobutanoate-forming), EC 4.3.1.19
   L-Threonine → Ammonia + 2-Oxobutanoate  (chloroplast)

12. L-threonine acetaldehyde-lyase (glycine-forming), EC 4.1.2.48, 4.1.2.5
   L-Threonine ⇌ Glycine + Acetaldehyde  (chloroplast)
   Genes: Potri.013G046400 or Potri.019G018500
   Note: Evidence and GPR from Uniprot or BRENDA

13. O-phospho-L-serine phosphohydrolase, EC 3.1.3.3
   H2O, water + O-Phosphoserine → Orthophosphate + Serine  (chloroplast)
   Genes: KI387_023314

14. L-serine hydro-lyase [adding 1-C-(indol-3-yl)glycerol 3-phosphate; L-tryptophan and glyceraldehyde-3-phosphate-forming], EC 4.2.1.20
   Serine + Indoleglycerol phosphate → H2O, water + L-Tryptophan + 2 H+, proton + Glyceraldehyde 3-phosphate  (chloroplast)
   Genes: (At3g54640 and lcl_JAHRHJ020000009.1_prot_KAH9300847.1_937) or (At3g54640 and lcl_JAHRHJ020000009.1_prot_KAH9300847.1_937)

15. L-serine hydro-lyase (adding homocysteine; L-cystathionine-forming), EC 4.2.1.22
   Serine + Homocysteine ⇌ H2O, water + Cystathionine  (chloroplast)
   Genes: lcl_JAHRHJ020000004.1_prot_KAH9318547.1_1754
   Note: Evidence and GPR from Uniprot or BRENDA

Genes: KI387_023314, KI387_024281, At3g54640, lcl_JAHRHJ020000009.1_prot_KAH9300847.1_937, lcl_JAHRHJ020000006.1_prot_KAH9311729.1_1429, lcl_JAHRHJ020000009.1_prot_KAH9302982.1_3129, rbcL_GeneID:39703879_ribulose, lcl_JAHRHJ020000004.1_prot_KAH9318547.1_1754, Potri.001G253300, Potri.009G047700, Potri.013G046400, Potri.019G018500